Carotenoid biosynthesis in an organism or community that the file does not name
Subsystem of Sphingomonas_sp_MAG_02_testmultiplegenomes (TheMEMOLab/SalmonMicrobialGenomeAtlas_SMGA), a genome-scale metabolic model of an organism or community that the file does not name. It holds 4 reactions and 2 genes.
The model file names no subsystems; reactions are grouped by the subsystem or pathway that their identifiers have in BiGG, VMH, KEGG or MetaCyc, so a group may be only a fragment of its pathway.

reaction | equation | compartment | EC | gene rule | PMID
Geranylgeranyl diphosphate geranylgeranyl diphosphate geranylgeranyltransferase | 2 Geranylgeranyl diphosphate => H+ + Diphosphate + pphtd | cytosol | 2.5.1.32, 2.5.1.99 | Sphingomonas_sp._MAG_02__testmultiplegenomes.RAST.CDS.930 | -
prephytoene diphosphate geranylgeranyl diphosphate geranylgeranyltransferase | pphtd => H+ + Diphosphate + 15phytn | cytosol | 2.5.1.32 | Sphingomonas_sp._MAG_02__testmultiplegenomes.RAST.CDS.930 | -
prephytoene diphosphate geranylgeranyl diphosphate geranylgeranyltransferase | pphtd => H+ + Diphosphate + phytn | cytosol | 2.5.1.32 | Sphingomonas_sp._MAG_02__testmultiplegenomes.RAST.CDS.930 | -
carotenoid beta end group lyase decyclizing | lcpn <=> gcrtn | cytosol | 5.5.1.19 | Sphingomonas_sp._MAG_02__testmultiplegenomes.RAST.CDS.3187 | -